One subsystem of 1496.2545.PATRIC.KEGGprot.bhi (csbl/cdifficile_diet_interactions), a genome-scale metabolic model of an organism or community that the file does not name: 8 reactions and 17 genes.
The model file names no subsystems; reactions are grouped by the subsystem or pathway that their identifiers have in BiGG, VMH, KEGG or MetaCyc, so a group may be only a fragment of its pathway.
The model names genes by KEGG entries, such as pdc:CDIF630_03291. These are probably homologs, not this organism's own genes.

reaction | equation | compartment | EC | gene rule | PMID
primary_alcohol:NAD+ oxidoreductase | 1-Alcohol + NAD ⇌ NADH + H+ + RCHO | cytosol | 1.1.1.1, 1.1.1.71 | pdc:CDIF630_03291 or cdc:CD196_2753 or pfu:PF0075 or cdc:CD196_0353 or toc:Toce_0214 | -
Aldehyde:NAD+ oxidoreductase | H2O + NAD + RCHO ⇌ Fatty acid + NADH + 2 H+ | cytosol | 1.2.1.3, 1.2.1.5 | cdc:CD196_2070 | -
Butanoyl-CoA:oxygen 2-oxidoreductase | FAD + Butyryl-CoA ⇌ FADH2 + Crotonyl-CoA | cytosol | 1.3.3.6, 1.3.8.1, 1.3.99.- | nth:Nther_1881 or cdc:CD196_0931 or psyt:DSAG12_01122 or ctc:CTC_01387 or acac:EYQ97_00785 or fnu:FN1424 | -
Probable Enoyl-Coa Hydratase/Isomerase | H2O + Crotonyl-CoA ⇌ (S)-3-Hydroxybutyryl-CoA | cytosol | 4.2.1.-, 4.2.1.17, 4.2.1.55 | pdc:CDIF630_00919 or cdc:CD196_0934 | -
Acetyl-Coa C-Acyltransferase, Putative / 3-Ketoacyl-Coa Thiolase, Putative | 2 Acetyl-CoA ⇌ CoA + Acetoacetyl-CoA | cytosol | 2.3.1.9 | cdc:CD196_2517 or cdc:CD196_2758 or cdf:CD630_10590 | -
Lauroyl-CoA:(acceptor) 2,3-oxidoreductase | (2E)-Dodecenoyl-CoA + FADH2 → Lauroyl-CoA + FAD | cytosol | 1.3.3.6, 1.3.99.-, 1.3.99.13 | psyt:DSAG12_01122 | -
Octanoyl-CoA:oxygen 2-oxidoreductase | (2E)-Octenoyl-CoA + FADH2 → Octanoyl-CoA + FAD | cytosol | 1.3.3.6, 1.3.99.-, 1.3.99.13 | psyt:DSAG12_01122 | -
Decanoyl-CoA:(acceptor) 2,3-oxidoreductase | (2E)-Decenoyl-CoA + FADH2 → Decanoyl-CoA + FAD | cytosol | 1.3.3.6, 1.3.99.-, 1.3.99.13 | psyt:DSAG12_01122 | -

Genes: pdc:CDIF630_03291, cdc:CD196_2753, pfu:PF0075, cdc:CD196_0353, toc:Toce_0214, nth:Nther_1881, cdc:CD196_0931, psyt:DSAG12_01122, ctc:CTC_01387, acac:EYQ97_00785, fnu:FN1424, pdc:CDIF630_00919, cdc:CD196_0934, cdc:CD196_2517, cdc:CD196_2758, cdf:CD630_10590, cdc:CD196_2070

Subsystem: Fatty Acid Degradation